Cardiolipin Biosynthesis CL(12:0/14:1(11Z)/18:0/18:1(9Z)) (SMP0005678, PW006476)

Organism: Saccharomyces cerevisiae
Category: Metabolite Pathway / Metabolic

Description:
The biosynthesis of cardiolipin (CL) begins in the endoplasmic reticulum. Glycerone phosphate interacts with an NADPH resulting in the release of NADP and glycerol 3-phosphate. Glycerol 3-phosphate reacts with glycerol-3-phosphate O-acyltransferase resulting in the release of 1-acyl-sn-glycerol 3-phosphate (lysophosphatidic acid or LysoPA). The resulting compound reacts with an acyl-CoA via lysophosphatidate acyltransferase, resulting in the release of a phosphatidic acid (PA or 1,2-diacyl-sn-glycerol 3-phosphate). Phosphatidic acid is transported to the mitochondrial outer membrane. Once in, it gets transported into the mitochondrial inner membrane. The phosphatidic acid reacts with cytidine triphosphate through a phosphatidate cytidyltransferase resulting in the release of a CDP-diacylglycerol (CDP-DG). The resulting compound reacts with a glycerol 3-phosphate through a CDP-diacylglycerol-glycerol-3-phosphate 3-phosphatidyltransferase resulting in the release of cytidine monophosphate and phosphatidylglycerophosphate (PGP). PGP reacts with phosphatidylglycerophosphatase GEP4 resulting in the release of phosphatidylglycerol (PG). PG reacts with a CDP-DG through a cardiolipin synthase resulting in the release of CL and cytidine monophosphate. Cardiolipin remodelling begins with the removal of an acyl chain to form 1-monolysocardiolipin (1-MLCL) via the lipase Cld1p. This is followed by the enzyme Taz1p transferring an acyl chain from a phospholipid (e.g. phosphatidylcholine) to reform cardiolipin.

Proteins:
Glycerol-3-phosphate O-acyltransferase 2 (GPT2, P36148); Glycerol-3-phosphate O-acyltransferase 1 (SCT1, P32784); acyl-CoA:lyso-phospholipid acyltransferase (ALE1, Q08548); Probable 1-acyl-sn-glycerol-3-phosphate acyltransferase (SLC1, P33333); Lipase 4 (TGL4, P36165); Lysophosphatidic acid:oleoyl-CoA acyltransferase 1 (LOA1, Q06508); Lipase 5 (TGL5, Q12043); CDP-diacylglycerol--glycerol-3-phosphate 3-phosphatidyltransferase (PGS1, P25578); Phosphatidate cytidylyltransferase, mitochondrial (TAM41, P53230); Phosphatidylglycerophosphatase GEP4, mitochondrial (GEP4, P38812); Protein UPS1, mitochondrial (UPS1, Q05776); Mitochondrial distribution and morphology protein 34 (MDM34, P53083); Phosphatidate cytidylyltransferase (CDS1, P38221); Mitochondrial distribution and morphology protein 35 (MDM35, O60200); Maintenance of mitochondrial morphology protein 1 (MMM1, P41800); Mitochondrial distribution and morphology protein 10 (MDM10, P18409); Mitochondrial distribution and morphology protein 12 (MDM12, Q92328); Cardiolipin synthase (CMP-forming) (CRD1, Q07560); lipase Cldp1 (CENPK1137D_3078, N1P9W4); transacylase Taz1p (CENPK1137D_1833, N1NWI7)

Metabolites:
(2E)-Hexadecenoyl-CoA; 1-MLCL(0:0/16:0/16:0/16:0); 1-palmitoylglycerol 3-phosphate; 2-MLCL(16:0/16:0/16:0/0:0); CDP-DG(12:0/14:1(11Z)); CDP-DG(18:0/18:1(9Z)); CL(12:0/14:1(11Z)/18:0/18:1(9Z)); Coenzyme A; Cytidine monophosphate; Cytidine triphosphate; Glycerol 3-phosphate; Glycerone phosphate; Hydrogen Ion; NADP; NADPH; PA(12:0/14:1(11Z)); PG(16:0/16:0); PGP(16:0/16:0); Palmityl-CoA; Phosphate; Pyrophosphate; Water

Reactions and transport:
1. Hydrogen Ion + Glycerone phosphate + NADPH => NADP + Glycerol 3-phosphate
2. (2E)-Hexadecenoyl-CoA + Glycerol 3-phosphate => Coenzyme A + 1-palmitoylglycerol 3-phosphate; catalysed by Glycerol-3-phosphate O-acyltransferase (GPT2, SCT1)
3. Palmityl-CoA + 1-palmitoylglycerol 3-phosphate => Coenzyme A + PA(12:0/14:1(11Z)); catalysed by oleoyl-CoA: lysophosphatidate acyltransferase (LOA1, ALE1, TGL4, SLC1, TGL5)
4. Transport: PA(12:0/14:1(11Z)) [Endoplasmic Reticulum] => PA(12:0/14:1(11Z)) [Mitochondrial Outer Membrane]; transporter: ERMES COMPLEX (MMM1, MDM12, MDM10, MDM34)
5. Transport: PA(12:0/14:1(11Z)) [Mitochondrial Outer Membrane] => PA(12:0/14:1(11Z)) [Inner Membrane]; transporter: Ups1/Mdm35p heterodimer (UPS1, MDM35)
6. PA(12:0/14:1(11Z)) + Cytidine triphosphate + Hydrogen Ion => CDP-DG(12:0/14:1(11Z)) + Pyrophosphate; catalysed by Phosphatidate cytidylyltransferase (CDS1, TAM41); EC 2.7.7.41
7. CDP-DG(12:0/14:1(11Z)) + Glycerol 3-phosphate => Cytidine monophosphate + PGP(16:0/16:0) + Hydrogen Ion; catalysed by CDP-diacylglycerol--glycerol-3-phosphate 3-phosphatidyltransferase (PGS1); EC 2.7.8.5
8. Water + PGP(16:0/16:0) => PG(16:0/16:0) + Phosphate; catalysed by Phosphatidylglycerophosphatase GEP4, mitochondrial (GEP4); EC 3.1.3.27
9. PG(16:0/16:0) + CDP-DG(18:0/18:1(9Z)) => Cytidine monophosphate + CL(12:0/14:1(11Z)/18:0/18:1(9Z)) + Hydrogen Ion; catalysed by Cardiolipin synthase (CMP-forming) (CRD1); EC 2.7.8.41
10. CL(12:0/14:1(11Z)/18:0/18:1(9Z)) => CL(12:0/14:1(11Z)/18:0/18:1(9Z)) (the change is not specified)
11. CL(12:0/14:1(11Z)/18:0/18:1(9Z)) => 1-MLCL(0:0/16:0/16:0/16:0); catalysed by lipase Cldp1 (CENPK1137D_3078)
12. 1-MLCL(0:0/16:0/16:0/16:0) => 2-MLCL(16:0/16:0/16:0/0:0)
13. 2-MLCL(16:0/16:0/16:0/0:0) => 2-MLCL(16:0/16:0/16:0/0:0) (the change is not specified)
14. 2-MLCL(16:0/16:0/16:0/0:0) => CL(12:0/14:1(11Z)/18:0/18:1(9Z)); catalysed by transacylase Taz1p (CENPK1137D_1833)

References:
PMID 8196651, PMID 7961476, PMID 15210723, PMID 7476212, PMID 8789261, PMID 9169874, PMID 11544256, PMID 8196765, PMID 24374639, PMID 7608137, PMID 1332308, PMID 8972579, PMID 8203164